Organism: Bos taurus
Category: Metabolic
Propagated by homology from PW023906

## Summary
A triglyceride (TG, triacylglycerol, TAG, or triacylglyceride) is an ester derived from glycerol and three fatty acids. Triglycerides are the main constituents of body fat in humans and other animals, as well as vegetable fat. They are also present in the blood to enable the bidirectional transference of adipose fat and blood glucose from the liver, and are a major component of human skin oils. (Wikipedia) De novo biosynthesis of triglycerides is also known as the phosphatidic acid pathway, and it is mainly associated with the liver and adipose tissue. All membrane-localized enzymes are coloured dark green in the image. First, dihydroxyacetone phosphate (or glycerone phosphate) from glycolysis is used by the cytosolic enzyme glycerol-3-phosphate dehydrogenase [NAD(+)] to synthesize sn-glycerol 3-phosphate. Second, the mitochondrial outer membrane enzyme glycerol-3-phosphate acyltransferase esterifies an acyl-group to the sn-1 position of sn-glycerol 3-phosphate to form 1-acyl-sn-glycerol 3-phosphate (lysophosphatidic acid or LPA). The next three steps are localized to the endoplasmic reticulum membrane. The enzyme 1-acyl-sn-glycerol-3-phosphate acyltransferase converts LPA into phosphatidic acid (1,2-diacyl-sn-glycerol 3-phosphate) by esterifying an acyl-group to the sn-2 position of the glycerol backbone. Next, magnesium-dependent phosphatidate phosphatase catalyzes the conversion of phosphatidic acid into diacylglycerol. Last, the enzyme diacylglycerol O-acyltransferase synthesizes triacylglycerol from diacylglycerol and a fatty acyl-CoA.

## Proteins
Glycerol-3-phosphate dehydrogenase [NAD(+)], cytoplasmic (GPD1, Q5EA88)

## Metabolites
Adrenoyl-CoA; Coenzyme A; DG(20:3(5Z,8Z,11Z)/16:0/0:0); Dihydroxyacetone phosphate; Glycerol 3-phosphate; Hydrogen Ion; LysoPA(20:3(5Z,8Z,11Z)/0:0); Meadoyl-CoA; NAD; NADH; PA(20:3(5Z,8Z,11Z)/16:0); Phosphate; TG(20:3(5Z,8Z,11Z)/16:0/22:4(7Z,10Z,13Z,16Z)); Water

## Reactions among these elements
1. PA(20:3(5Z,8Z,11Z)/16:0) + Water => DG(20:3(5Z,8Z,11Z)/16:0/0:0) + Phosphate; catalysed by Phosphatidate phosphatase
2. DG(20:3(5Z,8Z,11Z)/16:0/0:0) + Adrenoyl-CoA => TG(20:3(5Z,8Z,11Z)/16:0/22:4(7Z,10Z,13Z,16Z)) + Coenzyme A; catalysed by Diacylglycerol O-acyltransferase
3. Dihydroxyacetone phosphate + NADH => Glycerol 3-phosphate + NAD; catalysed by Glycerol-3-phosphate dehydrogenase [NAD(+)], cytoplasmic (GPD1)
4. Meadoyl-CoA + Glycerol 3-phosphate => Coenzyme A + LysoPA(20:3(5Z,8Z,11Z)/0:0); catalysed by Glycerol-3-phosphate acyltransferase (GNPAT)

Pathway: De Novo Triacylglycerol Biosynthesis TG(20:3(5Z,8Z,11Z)/16:0/22:4(7Z,10Z,13Z,16Z)) (PW157305)